Reactions with no subsystem in an organism or community that the file does not name (part 4 of 12)
Subsystem of community_ESG (SophiaSantos/DesignOptimizationMicrobialCommunities), a genome-scale metabolic model of an organism or community that the file does not name. It holds 1511 reactions.

reaction | equation | compartment | EC | gene rule | PMID
R00511__cytop_damyloliticus: CMP + H2O => Cytidine + Orthophosphate (damyloliticus) | H2O (damyloliticus) + CMP (damyloliticus) => Cytidine (damyloliticus) + Orthophosphate (damyloliticus) | cytoplasmic (damyloliticus) | - | - | -
R01878__cytop_damyloliticus: Cytidine + H2O => Uridine + Ammonia (damyloliticus) | Cytidine (damyloliticus) + H2O (damyloliticus) => Uridine (damyloliticus) + Ammonia (damyloliticus) | cytoplasmic (damyloliticus) | - | - | -
R00533__cytop_damyloliticus: H2O + Sulfite => Sulfate + 2 H+ (damyloliticus) | Sulfite (damyloliticus) + H2O (damyloliticus) => 2 H+ (damyloliticus) + Sulfate (damyloliticus) | cytoplasmic (damyloliticus) | - | - | -
R01715__cytop_damyloliticus: Chorismate => Prephenate (damyloliticus) | Chorismate (damyloliticus) => Prephenate (damyloliticus) | cytoplasmic (damyloliticus) | - | - | -
R01373__cytop_damyloliticus: Prephenate => Phenylpyruvate + H2O + CO2 (damyloliticus) | Prephenate (damyloliticus) => Phenylpyruvate (damyloliticus) + CO2 (damyloliticus) + H2O (damyloliticus) | cytoplasmic (damyloliticus) | - | - | -
R01393__cytop_damyloliticus: Hydroxypyruvate => Glycolaldehyde + CO2 (damyloliticus) | Hydroxypyruvate (damyloliticus) => CO2 (damyloliticus) + Glycolaldehyde (damyloliticus) | cytoplasmic (damyloliticus) | - | - | -
R09378__cytop_damyloliticus: ATP + (R)-Pantoate <=> ADP + (R)-4-Phosphopantoate (damyloliticus) | (R)-Pantoate (damyloliticus) + ATP (damyloliticus) <=> ADP (damyloliticus) + (R)-4-Phosphopantoate (damyloliticus) | cytoplasmic (damyloliticus) | - | - | -
R03509__cytop_damyloliticus: N-(5-Phospho-D-ribosyl)anthranilate <=> 1-(2-Carboxyphenylamino)-1-deoxy-D-ribulose 5-phosphate (damyloliticus) | N-(5-Phospho-D-ribosyl)anthranilate (damyloliticus) <=> 1-(2-Carboxyphenylamino)-1-deoxy-D-ribulose 5-phosphate (damyloliticus) | cytoplasmic (damyloliticus) | - | - | -
R03508__cytop_damyloliticus: 1-(2-Carboxyphenylamino)-1-deoxy-D-ribulose 5-phosphate => Indoleglycerol phosphate + CO2 + H2O (damyloliticus) | 1-(2-Carboxyphenylamino)-1-deoxy-D-ribulose 5-phosphate (damyloliticus) => CO2 (damyloliticus) + H2O (damyloliticus) + Indoleglycerol phosphate (damyloliticus) | cytoplasmic (damyloliticus) | - | - | -
R00418__cytop_damyloliticus: UDP-N-acetyl-alpha-D-glucosamine <=> UDP-N-acetyl-D-galactosamine (damyloliticus) | UDP-N-acetyl-alpha-D-glucosamine (damyloliticus) <=> UDP-N-acetyl-D-galactosamine (damyloliticus) | cytoplasmic (damyloliticus) | - | - | -
R02020__cytop_damyloliticus: Thioredoxin + GTP => H2O + Thioredoxin disulfide + dGTP (damyloliticus) | GTP (damyloliticus) + Thioredoxin (damyloliticus) => dGTP (damyloliticus) + Thioredoxin disulfide (damyloliticus) + H2O (damyloliticus) | cytoplasmic (damyloliticus) | - | - | -
R01856__cytop_damyloliticus: dGTP + H2O => Deoxyguanosine + Triphosphate (damyloliticus) | dGTP (damyloliticus) + H2O (damyloliticus) => Deoxyguanosine (damyloliticus) + Triphosphate (damyloliticus) | cytoplasmic (damyloliticus) | - | - | -
R00138__cytop_damyloliticus: Triphosphate + H2O => Diphosphate + Orthophosphate (damyloliticus) | H2O (damyloliticus) + Triphosphate (damyloliticus) => Diphosphate (damyloliticus) + Orthophosphate (damyloliticus) | cytoplasmic (damyloliticus) | - | - | -
R02017__cytop_damyloliticus: ADP + Thioredoxin => H2O + Thioredoxin disulfide + dADP (damyloliticus) | ADP (damyloliticus) + Thioredoxin (damyloliticus) => dADP (damyloliticus) + Thioredoxin disulfide (damyloliticus) + H2O (damyloliticus) | cytoplasmic (damyloliticus) | - | - | -
R01547__cytop_damyloliticus: ATP + dAMP <=> ADP + dADP (damyloliticus) | dAMP (damyloliticus) + ATP (damyloliticus) <=> ADP (damyloliticus) + dADP (damyloliticus) | cytoplasmic (damyloliticus) | - | - | -
R00507__cytop_damyloliticus: 3'-Phosphoadenylyl sulfate + H2O => Sulfate + Adenosine 3',5'-bisphosphate (damyloliticus) | H2O (damyloliticus) + 3'-Phosphoadenylyl sulfate (damyloliticus) => Adenosine 3',5'-bisphosphate (damyloliticus) + Sulfate (damyloliticus) | cytoplasmic (damyloliticus) | - | - | -
R00426__cytop_damyloliticus: GTP + H2O => GMP + Diphosphate (damyloliticus) | GTP (damyloliticus) + H2O (damyloliticus) => Diphosphate (damyloliticus) + GMP (damyloliticus) | cytoplasmic (damyloliticus) | - | - | -
R01325__cytop_damyloliticus: Citrate <=> cis-Aconitate + H2O (damyloliticus) | Citrate (damyloliticus) <=> cis-Aconitate (damyloliticus) + H2O (damyloliticus) | cytoplasmic (damyloliticus) | - | - | -
R01900__cytop_damyloliticus: Isocitrate <=> cis-Aconitate + H2O (damyloliticus) | Isocitrate (damyloliticus) <=> cis-Aconitate (damyloliticus) + H2O (damyloliticus) | cytoplasmic (damyloliticus) | - | - | -
R00330__cytop_damyloliticus: ATP + GDP <=> ADP + GTP (damyloliticus) | ATP (damyloliticus) + GDP (damyloliticus) <=> ADP (damyloliticus) + GTP (damyloliticus) | cytoplasmic (damyloliticus) | - | - | -
ATPM__cytop_damyloliticus: 23 ATP + 23 H2O => 23 Orthophosphate + 23 ADP (damyloliticus) | 22.99 ATP (damyloliticus) + 22.99 H2O (damyloliticus) => 22.99 ADP (damyloliticus) + 22.99 Orthophosphate (damyloliticus) | cytoplasmic (damyloliticus) | - | - | -
R00183__cytop_damyloliticus: AMP + H2O => Adenosine + Orthophosphate (damyloliticus) | AMP (damyloliticus) + H2O (damyloliticus) => Adenosine (damyloliticus) + Orthophosphate (damyloliticus) | cytoplasmic (damyloliticus) | - | - | -
R01324__cytop_damyloliticus: Citrate <=> Isocitrate (damyloliticus) | Citrate (damyloliticus) <=> Isocitrate (damyloliticus) | cytoplasmic (damyloliticus) | - | - | -
R03013__cytop_damyloliticus: L-Histidinol phosphate + H2O => L-Histidinol + Orthophosphate (damyloliticus) | L-Histidinol phosphate (damyloliticus) + H2O (damyloliticus) => L-Histidinol (damyloliticus) + Orthophosphate (damyloliticus) | cytoplasmic (damyloliticus) | - | - | -
R00720__cytop_damyloliticus: ITP + H2O => IMP + Diphosphate (damyloliticus) | ITP (damyloliticus) + H2O (damyloliticus) => Diphosphate (damyloliticus) + IMP (damyloliticus) | cytoplasmic (damyloliticus) | - | - | -
R08637__cytop_damyloliticus: 2-Aminobut-2-enoate + H2O => 2-Oxobutanoate + Ammonia (damyloliticus) | 2-Aminobut-2-enoate (damyloliticus) + H2O (damyloliticus) => 2-Oxobutanoate (damyloliticus) + Ammonia (damyloliticus) | cytoplasmic (damyloliticus) | - | - | -
R00127__cytop_damyloliticus: ATP + AMP <=> 2 ADP (damyloliticus) | AMP (damyloliticus) + ATP (damyloliticus) <=> 2 ADP (damyloliticus) | cytoplasmic (damyloliticus) | - | - | -
R01771__cytop_damyloliticus: ATP + L-Homoserine => ADP + O-Phospho-L-homoserine (damyloliticus) | L-Homoserine (damyloliticus) + ATP (damyloliticus) => ADP (damyloliticus) + O-Phospho-L-homoserine (damyloliticus) | cytoplasmic (damyloliticus) | - | - | -
R01466__cytop_damyloliticus: O-Phospho-L-homoserine + H2O => L-Threonine + Orthophosphate (damyloliticus) | H2O (damyloliticus) + O-Phospho-L-homoserine (damyloliticus) => L-Threonine (damyloliticus) + Orthophosphate (damyloliticus) | cytoplasmic (damyloliticus) | - | - | -
R00996__cytop_damyloliticus: L-Threonine => 2-Oxobutanoate + Ammonia (damyloliticus) | L-Threonine (damyloliticus) => 2-Oxobutanoate (damyloliticus) + Ammonia (damyloliticus) | cytoplasmic (damyloliticus) | - | - | -
R00182__cytop_damyloliticus: AMP + H2O => Adenine + D-Ribose 5-phosphate (damyloliticus) | AMP (damyloliticus) + H2O (damyloliticus) => D-Ribose 5-phosphate (damyloliticus) + Adenine (damyloliticus) | cytoplasmic (damyloliticus) | - | - | -
R08698__cytop_damyloliticus: Dehydroalanine + H2O => Pyruvate + Ammonia (damyloliticus) | Dehydroalanine (damyloliticus) + H2O (damyloliticus) => Ammonia (damyloliticus) + Pyruvate (damyloliticus) | cytoplasmic (damyloliticus) | - | - | -
R01845__cytop_damyloliticus: Sedoheptulose 1,7-bisphosphate + H2O => Sedoheptulose 7-phosphate + Orthophosphate (damyloliticus) | Sedoheptulose 1,7-bisphosphate (damyloliticus) + H2O (damyloliticus) => Sedoheptulose 7-phosphate (damyloliticus) + Orthophosphate (damyloliticus) | cytoplasmic (damyloliticus) | - | - | -
R09769__cytop_damyloliticus: Sedoheptulose 7-phosphate <=> D-glycero-alpha-D-manno-Heptose 7-phosphate (damyloliticus) | Sedoheptulose 7-phosphate (damyloliticus) <=> D-glycero-alpha-D-manno-Heptose 7-phosphate (damyloliticus) | cytoplasmic (damyloliticus) | - | - | -
R09770__cytop_damyloliticus: D-glycero-alpha-D-manno-Heptose 7-phosphate + ATP <=> D-glycero-alpha-D-manno-Heptose 1,7-bisphosphate + ADP (damyloliticus) | ATP (damyloliticus) + D-glycero-alpha-D-manno-Heptose 7-phosphate (damyloliticus) <=> ADP (damyloliticus) + D-glycero-alpha-D-manno-Heptose 1,7-bisphosphate (damyloliticus) | cytoplasmic (damyloliticus) | - | - | -
R00126__cytop_damyloliticus: ADP + ATP => Orthophosphate + P1,P4-Bis(5'-adenosyl)tetraphosphate (damyloliticus) | ADP (damyloliticus) + ATP (damyloliticus) => P1,P4-Bis(5'-adenosyl)tetraphosphate (damyloliticus) + Orthophosphate (damyloliticus) | cytoplasmic (damyloliticus) | - | - | -
R11100__cytop_damyloliticus: Dehydroalanine <=> 2-Iminopropanoate (damyloliticus) | Dehydroalanine (damyloliticus) <=> 2-Iminopropanoate (damyloliticus) | cytoplasmic (damyloliticus) | - | - | -
R00965__cytop_damyloliticus: Orotidine 5'-phosphate => UMP + CO2 (damyloliticus) | Orotidine 5'-phosphate (damyloliticus) => CO2 (damyloliticus) + UMP (damyloliticus) | cytoplasmic (damyloliticus) | - | - | -
R10092__cytop_damyloliticus: H2O + CO2 => H+ + HCO3- (damyloliticus) | CO2 (damyloliticus) + H2O (damyloliticus) => HCO3- (damyloliticus) + H+ (damyloliticus) | cytoplasmic (damyloliticus) | - | - | -
R02088__cytop_damyloliticus: dAMP + H2O => Deoxyadenosine + Orthophosphate (damyloliticus) | dAMP (damyloliticus) + H2O (damyloliticus) => Deoxyadenosine (damyloliticus) + Orthophosphate (damyloliticus) | cytoplasmic (damyloliticus) | - | - | -
R00866__cytop_damyloliticus: ATP + D-Fructose => ADP + D-Fructose 1-phosphate (damyloliticus) | D-Fructose (damyloliticus) + ATP (damyloliticus) => ADP (damyloliticus) + D-Fructose 1-phosphate (damyloliticus) | cytoplasmic (damyloliticus) | - | - | -
R02245__cytop_damyloliticus: ATP + (R)-Mevalonate <=> ADP + (R)-5-Phosphomevalonate (damyloliticus) | (R)-Mevalonate (damyloliticus) + ATP (damyloliticus) <=> (R)-5-Phosphomevalonate (damyloliticus) + ADP (damyloliticus) | cytoplasmic (damyloliticus) | - | - | -
R10561__cytop_damyloliticus: (R)-5-Phosphomevalonate + ATP => Isopentenyl phosphate + ADP + Orthophosphate + CO2 (damyloliticus) | (R)-5-Phosphomevalonate (damyloliticus) + ATP (damyloliticus) => Isopentenyl phosphate (damyloliticus) + ADP (damyloliticus) + CO2 (damyloliticus) + Orthophosphate (damyloliticus) | cytoplasmic (damyloliticus) | - | - | -
R10093__cytop_damyloliticus: ATP + Isopentenyl phosphate <=> ADP + Isopentenyl diphosphate (damyloliticus) | Isopentenyl phosphate (damyloliticus) + ATP (damyloliticus) <=> ADP (damyloliticus) + Isopentenyl diphosphate (damyloliticus) | cytoplasmic (damyloliticus) | - | - | -
R02003__cytop_damyloliticus: Geranyl diphosphate + Isopentenyl diphosphate => Diphosphate + trans,trans-Farnesyl diphosphate (damyloliticus) | Geranyl diphosphate (damyloliticus) + Isopentenyl diphosphate (damyloliticus) => Diphosphate (damyloliticus) + trans,trans-Farnesyl diphosphate (damyloliticus) | cytoplasmic (damyloliticus) | - | - | -
R02061__cytop_damyloliticus: trans,trans-Farnesyl diphosphate + Isopentenyl diphosphate => Diphosphate + Geranylgeranyl diphosphate (damyloliticus) | Isopentenyl diphosphate (damyloliticus) + trans,trans-Farnesyl diphosphate (damyloliticus) => Diphosphate (damyloliticus) + Geranylgeranyl diphosphate (damyloliticus) | cytoplasmic (damyloliticus) | - | - | -
R09730__cytop_damyloliticus: Geranylgeranyl diphosphate + 7 Isopentenyl diphosphate => 7 Diphosphate + tritrans,heptacis-Undecaprenyl diphosphate (damyloliticus) | Geranylgeranyl diphosphate (damyloliticus) + 7 Isopentenyl diphosphate (damyloliticus) => tritrans,heptacis-Undecaprenyl diphosphate (damyloliticus) + 7 Diphosphate (damyloliticus) | cytoplasmic (damyloliticus) | - | - | -
R01123__cytop_damyloliticus: Isopentenyl diphosphate <=> Dimethylallyl diphosphate (damyloliticus) | Isopentenyl diphosphate (damyloliticus) <=> Dimethylallyl diphosphate (damyloliticus) | cytoplasmic (damyloliticus) | - | - | -
R01658__cytop_damyloliticus: Dimethylallyl diphosphate + Isopentenyl diphosphate => Diphosphate + Geranyl diphosphate (damyloliticus) | Dimethylallyl diphosphate (damyloliticus) + Isopentenyl diphosphate (damyloliticus) => Geranyl diphosphate (damyloliticus) + Diphosphate (damyloliticus) | cytoplasmic (damyloliticus) | - | - | -
R11101__cytop_damyloliticus: 2-Aminobut-2-enoate <=> 2-Iminobutanoate (damyloliticus) | 2-Aminobut-2-enoate (damyloliticus) <=> 2-Iminobutanoate (damyloliticus) | cytoplasmic (damyloliticus) | - | - | -
R00299__cytop_damyloliticus: ATP + D-Glucose <=> ADP + D-Glucose 6-phosphate (damyloliticus) | D-Glucose (damyloliticus) + ATP (damyloliticus) <=> ADP (damyloliticus) + D-Glucose 6-phosphate (damyloliticus) | cytoplasmic (damyloliticus) | - | - | -
R02272__cytop_paerophilum: 5-Aminolevulinate <=> (S)-4-Amino-5-oxopentanoate (paerophilum) | 5-Aminolevulinate (paerophilum) <=> (S)-4-Amino-5-oxopentanoate (paerophilum) | cytoplasmic (paerophilum) | - | - | -
R04109__cytop_paerophilum: NADPH + L-Glutamyl-tRNA(Glu) + H+ <=> H2O + NADP+ + tRNA(Glu) + (S)-4-Amino-5-oxopentanoate (paerophilum) | NADPH (paerophilum) + L-Glutamyl-tRNA(Glu) (paerophilum) + H+ (paerophilum) <=> NADP+ (paerophilum) + (S)-4-Amino-5-oxopentanoate (paerophilum) + H2O (paerophilum) + tRNA(Glu) (paerophilum) | cytoplasmic (paerophilum) | - | - | -
R01278__cytop_paerophilum: Palmitoyl-CoA + NADP+ <=> trans-Hexadec-2-enoyl-CoA + NADPH + H+ (paerophilum) | NADP+ (paerophilum) + Palmitoyl-CoA (paerophilum) <=> NADPH (paerophilum) + trans-Hexadec-2-enoyl-CoA (paerophilum) + H+ (paerophilum) | cytoplasmic (paerophilum) | - | - | -
R02235__cytop_paerophilum: Dihydrofolate + NAD+ <=> Folate + NADH + H+ (paerophilum) | Dihydrofolate (paerophilum) + NAD+ (paerophilum) <=> Folate (paerophilum) + NADH (paerophilum) + H+ (paerophilum) | cytoplasmic (paerophilum) | - | - | -
R00937__cytop_paerophilum: 2 NADH + Folate + 2 H+ <=> 2 NAD+ + Tetrahydrofolate (paerophilum) | Folate (paerophilum) + 2 NADH (paerophilum) + 2 H+ (paerophilum) <=> Tetrahydrofolate (paerophilum) + 2 NAD+ (paerophilum) | cytoplasmic (paerophilum) | - | - | -
R01465__cytop_paerophilum: L-Threonine + NAD+ => L-2-Amino-3-oxobutanoic acid + NADH + H+ (paerophilum) | L-Threonine (paerophilum) + NAD+ (paerophilum) => NADH (paerophilum) + H+ (paerophilum) + L-2-Amino-3-oxobutanoic acid (paerophilum) | cytoplasmic (paerophilum) | - | - | -
R00371__cytop_paerophilum: CoA + L-2-Amino-3-oxobutanoic acid <=> Acetyl-CoA + Glycine (paerophilum) | CoA (paerophilum) + L-2-Amino-3-oxobutanoic acid (paerophilum) <=> Glycine (paerophilum) + Acetyl-CoA (paerophilum) | cytoplasmic (paerophilum) | - | - | -
R03991__cytop_paerophilum: Tetradecanoyl-CoA + Acetyl-CoA <=> CoA + 3-Oxopalmitoyl-CoA (paerophilum) | Tetradecanoyl-CoA (paerophilum) + Acetyl-CoA (paerophilum) <=> 3-Oxopalmitoyl-CoA (paerophilum) + CoA (paerophilum) | cytoplasmic (paerophilum) | - | - | -
R04737__cytop_paerophilum: (S)-3-Hydroxyhexadecanoyl-CoA + NAD+ <=> 3-Oxopalmitoyl-CoA + NADH + H+ (paerophilum) | NAD+ (paerophilum) + (S)-3-Hydroxyhexadecanoyl-CoA (paerophilum) <=> 3-Oxopalmitoyl-CoA (paerophilum) + NADH (paerophilum) + H+ (paerophilum) | cytoplasmic (paerophilum) | - | - | -
R01931__cytop_paerophilum: Thiosulfate + 2 H+ + Cyanide ion <=> Sulfite + Thiocyanate (paerophilum) | Thiosulfate (paerophilum) + Cyanide ion (paerophilum) + 2 H+ (paerophilum) <=> Sulfite (paerophilum) + Thiocyanate (paerophilum) | cytoplasmic (paerophilum) | - | - | -
R00858__cytop_paerophilum: 3 NADPH + 3 H+ + Sulfite => 3 H2O + 3 NADP+ + Hydrogen sulfide (paerophilum) | 3 NADPH (paerophilum) + Sulfite (paerophilum) + 3 H+ (paerophilum) => 3 NADP+ (paerophilum) + 3 H2O (paerophilum) + Hydrogen sulfide (paerophilum) | cytoplasmic (paerophilum) | - | - | -
R00897__cytop_paerophilum: O-Acetyl-L-serine + Hydrogen sulfide => L-Cysteine + Acetate (paerophilum) | O-Acetyl-L-serine (paerophilum) + Hydrogen sulfide (paerophilum) => L-Cysteine (paerophilum) + Acetate (paerophilum) | cytoplasmic (paerophilum) | - | - | -
R00316__cytop_paerophilum: ATP + Acetate => Diphosphate + Acetyl adenylate (paerophilum) | Acetate (paerophilum) + ATP (paerophilum) => Diphosphate (paerophilum) + Acetyl adenylate (paerophilum) | cytoplasmic (paerophilum) | - | - | -
R00236__cytop_paerophilum: Acetyl adenylate + CoA => AMP + Acetyl-CoA (paerophilum) | CoA (paerophilum) + Acetyl adenylate (paerophilum) => AMP (paerophilum) + Acetyl-CoA (paerophilum) | cytoplasmic (paerophilum) | - | - | -
R03778__cytop_paerophilum: Octanoyl-CoA + Acetyl-CoA <=> CoA + 3-Oxodecanoyl-CoA (paerophilum) | Octanoyl-CoA (paerophilum) + Acetyl-CoA (paerophilum) <=> CoA (paerophilum) + 3-Oxodecanoyl-CoA (paerophilum) | cytoplasmic (paerophilum) | - | - | -
R04743__cytop_paerophilum: (S)-Hydroxydecanoyl-CoA + NAD+ <=> 3-Oxodecanoyl-CoA + NADH + H+ (paerophilum) | (S)-Hydroxydecanoyl-CoA (paerophilum) + NAD+ (paerophilum) <=> 3-Oxodecanoyl-CoA (paerophilum) + NADH (paerophilum) + H+ (paerophilum) | cytoplasmic (paerophilum) | - | - | -
R00021__cytop_paerophilum: 2 L-Glutamate + 2 Oxidized ferredoxin <=> L-Glutamine + 2-Oxoglutarate + 2 Reduced ferredoxin + 2 H+ (paerophilum) | 2 Oxidized ferredoxin (paerophilum) + 2 L-Glutamate (paerophilum) <=> L-Glutamine (paerophilum) + 2 Reduced ferredoxin (paerophilum) + 2-Oxoglutarate (paerophilum) + 2 H+ (paerophilum) | cytoplasmic (paerophilum) | - | - | -
R01939__cytop_paerophilum: L-2-Aminoadipate + 2-Oxoglutarate <=> 2-Oxoadipate + L-Glutamate (paerophilum) | L-2-Aminoadipate (paerophilum) + 2-Oxoglutarate (paerophilum) <=> 2-Oxoadipate (paerophilum) + L-Glutamate (paerophilum) | cytoplasmic (paerophilum) | - | - | -
R01934__cytop_paerophilum: Homoisocitrate + NAD+ <=> 2-Oxoadipate + CO2 + NADH + H+ (paerophilum) | NAD+ (paerophilum) + Homoisocitrate (paerophilum) <=> 2-Oxoadipate (paerophilum) + CO2 (paerophilum) + NADH (paerophilum) + H+ (paerophilum) | cytoplasmic (paerophilum) | - | - | -
R02323__cytop_paerophilum: H2O + Nicotinamide D-ribonucleotide + H+ => Orthophosphate + Nicotinamide-beta-riboside (paerophilum) | Nicotinamide D-ribonucleotide (paerophilum) + H2O (paerophilum) + H+ (paerophilum) => Nicotinamide-beta-riboside (paerophilum) + Orthophosphate (paerophilum) | cytoplasmic (paerophilum) | - | - | -
R09775__cytop_paerophilum: L-2-Aminoadipate + alpha-Aminoadipate carrier protein LysW + ATP <=> LysW-gamma-L-alpha-aminoadipate + ADP + Orthophosphate (paerophilum) | alpha-Aminoadipate carrier protein LysW (paerophilum) + L-2-Aminoadipate (paerophilum) + ATP (paerophilum) <=> ADP (paerophilum) + LysW-gamma-L-alpha-aminoadipate (paerophilum) + Orthophosphate (paerophilum) | cytoplasmic (paerophilum) | - | - | -
R09776__cytop_paerophilum: LysW-gamma-L-alpha-aminoadipate + ATP <=> LysW-gamma-L-alpha-aminoadipyl 6-phosphate + ADP (paerophilum) | LysW-gamma-L-alpha-aminoadipate (paerophilum) + ATP (paerophilum) <=> LysW-gamma-L-alpha-aminoadipyl 6-phosphate (paerophilum) + ADP (paerophilum) | cytoplasmic (paerophilum) | - | - | -
R09777__cytop_paerophilum: LysW-gamma-L-alpha-aminoadipyl 6-phosphate + NADPH + H+ => LysW-gamma-L-alpha-aminoadipate 6-semialdehyde + NADP+ + Orthophosphate (paerophilum) | NADPH (paerophilum) + LysW-gamma-L-alpha-aminoadipyl 6-phosphate (paerophilum) + H+ (paerophilum) => NADP+ (paerophilum) + LysW-gamma-L-alpha-aminoadipate 6-semialdehyde (paerophilum) + Orthophosphate (paerophilum) | cytoplasmic (paerophilum) | - | - | -
R09778__cytop_paerophilum: LysW-gamma-L-alpha-aminoadipate 6-semialdehyde + L-Glutamate <=> LysW-gamma-L-lysine + 2-Oxoglutarate (paerophilum) | LysW-gamma-L-alpha-aminoadipate 6-semialdehyde (paerophilum) + L-Glutamate (paerophilum) <=> LysW-gamma-L-lysine (paerophilum) + 2-Oxoglutarate (paerophilum) | cytoplasmic (paerophilum) | - | - | -
R09779__cytop_paerophilum: LysW-gamma-L-lysine + H2O => L-Lysine + alpha-Aminoadipate carrier protein LysW (paerophilum) | LysW-gamma-L-lysine (paerophilum) + H2O (paerophilum) => alpha-Aminoadipate carrier protein LysW (paerophilum) + L-Lysine (paerophilum) | cytoplasmic (paerophilum) | - | - | -
R03658__cytop_paerophilum: ATP + H2O + tRNA(Lys) + L-Lysine <=> Diphosphate + AMP + L-Lysyl-tRNA (paerophilum) | tRNA(Lys) (paerophilum) + L-Lysine (paerophilum) + ATP (paerophilum) + H2O (paerophilum) <=> L-Lysyl-tRNA (paerophilum) + Diphosphate (paerophilum) + AMP (paerophilum) | cytoplasmic (paerophilum) | - | - | -
e_Protein__cytop_paerophilum: 0.4 L-Aspartyl-tRNA(Asp) + 0.1 L-Histidyl-tRNA(His) + 0.4 L-Threonyl-tRNA(Thr) + 0.4 L-Seryl-tRNA(Ser) + 0.8 L-Valyl-tRNA(Val) + 0.4 L-Tyrosyl-tRNA(Tyr) + 0.4 L-Prolyl-tRNA(Pro) + 0.1 L-Tryptophanyl-tRNA(Trp) + 0.3 L-Phenylalanyl-tRNA(Phe) + 0.2 Glutaminyl-tRNA + 0.2 L-Asparaginyl-tRNA(Asn) + 0.6 L-Arginyl-tRNA(Arg) + 0.7 Glycyl-tRNA(Gly) + 0.2 L-Methionyl-tRNA + 0.9 L-Alanyl-tRNA + 0.6 L-Isoleucyl-tRNA(Ile) + 0.1 L-Cysteinyl-tRNA(Cys) + L-Leucyl-tRNA + 0.5 L-Lysyl-tRNA => 9 H2O + 0.9 tRNA(Ala) + 0.6 tRNA(Arg) + 0.2 tRNA(Asn) + 0.4 tRNA(Asp) + 0.1 tRNA(Cys) + 0.7 tRNA(Gly) + 0.1 tRNA(His) + 0.6 tRNA(Ile) + tRNA(Leu) + 0.5 tRNA(Lys) + 0.2 tRNA(Met) + 0.3 tRNA(Phe) + 0.4 tRNA(Pro) + 0.2 tRNA(Gln) + 0.8 tRNA(Val) + 0.4 tRNA(Ser) + 0.4 tRNA(Thr) + 0.1 tRNA(Trp) + 0.4 tRNA(Tyr) + e-Protein (paerophilum) | 0.511054 L-Lysyl-tRNA (paerophilum) + 0.389643 L-Aspartyl-tRNA(Asp) (paerophilum) + 0.136751 L-Histidyl-tRNA(His) (paerophilum) + 0.571029 L-Isoleucyl-tRNA(Ile) (paerophilum) + 0.629209 L-Glutamyl-tRNA(Glu) (paerophilum) + 0.587377 L-Arginyl-tRNA(Arg) (paerophilum) + 0.0780162 L-Cysteinyl-tRNA(Cys) (paerophilum) + 0.952791 L-Leucyl-tRNA (paerophilum) + 0.326749 L-Phenylalanyl-tRNA(Phe) (paerophilum) + 0.388855 L-Tyrosyl-tRNA(Tyr) (paerophilum) + 0.131248 L-Tryptophanyl-tRNA(Trp) (paerophilum) + 0.171198 L-Methionyl-tRNA (paerophilum) + 0.884335 L-Alanyl-tRNA(Ala) (paerophilum) + 0.187998 Glutaminyl-tRNA (paerophilum) + 0.690148 Glycyl-tRNA(Gly) (paerophilum) + 0.234895 L-Asparaginyl-tRNA(Asn) (paerophilum) + 0.84332 L-Valyl-tRNA(Val) (paerophilum) + 0.448977 L-Prolyl-tRNA(Pro) (paerophilum) + 0.39681 L-Threonyl-tRNA(Thr) (paerophilum) + 0.442832 L-Seryl-tRNA(Ser) (paerophilum) => 0.442832 tRNA(Ser) (paerophilum) + 9.00324 H2O (paerophilum) + 0.389643 tRNA(Asp) (paerophilum) + 0.511054 tRNA(Lys) (paerophilum) + 0.171198 tRNA(Met) (paerophilum) + 0.0780162 tRNA(Cys) (paerophilum) + 0.234895 tRNA(Asn) (paerophilum) + 0.84332 tRNA(Val) (paerophilum) + 0.131248 tRNA(Trp) (paerophilum) + 0.39681 tRNA(Thr) (paerophilum) + 0.136751 tRNA(His) (paerophilum) + 0.690148 tRNA(Gly) (paerophilum) + 0.448977 tRNA(Pro) (paerophilum) + 0.884335 tRNA(Ala) (paerophilum) + 0.388855 tRNA(Tyr) (paerophilum) + 0.629209 tRNA(Glu) (paerophilum) + 0.587377 tRNA(Arg) (paerophilum) + 0.326749 tRNA(Phe) (paerophilum) + 0.952791 tRNA(Leu) (paerophilum) + 0.571029 tRNA(Ile) (paerophilum) + 0.187998 tRNA(Gln) (paerophilum) + e-Protein (paerophilum) | cytoplasmic (paerophilum) | - | - | -
e_Biomass__cytop_paerophilum: 58.27 ATP + 58.27 H2O + 0.61 e-Protein + 0.034 e-DNA + 0.227 e-RNA + 0.066 e-Cofactor + 0.053 e-Lipid + 0.010 e-Carbohydrate => 58.27 Orthophosphate + 58.27 ADP + e-Biomass (paerophilum) | 0.227 e-RNA (paerophilum) [cytoplasmic (paerophilum)] + 0.01 e-Carbohydrate (paerophilum) [cytoplasmic (paerophilum)] + 0.053 e-Lipid (paerophilum) [cytoplasmic (paerophilum)] + 58.27 ATP (paerophilum) [cytoplasmic (paerophilum)] + 58.27 H2O (paerophilum) [cytoplasmic (paerophilum)] + 0.034 e-DNA (paerophilum) [cytoplasmic (paerophilum)] + 0.066 e-Cofactor (paerophilum) [cytoplasmic (paerophilum)] + 0.61 e-Protein (paerophilum) [cytoplasmic (paerophilum)] => 58.27 ADP (paerophilum) [cytoplasmic (paerophilum)] + e-Biomass (paerophilum) [cytoplasmic (paerophilum)] + 58.27 Orthophosphate (paerophilum) [cytoplasmic (paerophilum)] + Framed biomass (paerophilum) [common pool] | several | - | - | -
Community_Growth: Community Growth | Framed biomass (damyloliticus) + Framed biomass (paerophilum) + Framed biomass (sazorense) => | common pool | - | - | -
R09771__cytop_paerophilum: D-glycero-alpha-D-manno-Heptose 1,7-bisphosphate + H2O <=> D-glycero-alpha-D-manno-Heptose 1-phosphate + Orthophosphate (paerophilum) | H2O (paerophilum) + D-glycero-alpha-D-manno-Heptose 1,7-bisphosphate (paerophilum) <=> D-glycero-alpha-D-manno-Heptose 1-phosphate (paerophilum) + Orthophosphate (paerophilum) | cytoplasmic (paerophilum) | - | - | -
R09772__cytop_paerophilum: D-glycero-alpha-D-manno-Heptose 1-phosphate + GTP <=> GDP-D-glycero-alpha-D-manno-heptose + Diphosphate (paerophilum) | D-glycero-alpha-D-manno-Heptose 1-phosphate (paerophilum) + GTP (paerophilum) <=> Diphosphate (paerophilum) + GDP-D-glycero-alpha-D-manno-heptose (paerophilum) | cytoplasmic (paerophilum) | - | - | -
e_Carbohydrate__cytop_paerophilum: 0.3 Starch + 0.5 GDP-D-glycero-alpha-D-manno-heptose + 0.6 UDP-N-acetyl-D-galactosamine + 0 alpha,alpha-Trehalose => e-Carbohydrate (paerophilum) | 0.622 UDP-N-acetyl-D-galactosamine (paerophilum) + 0.0301 alpha,alpha-Trehalose (paerophilum) + 0.4664 GDP-D-glycero-alpha-D-manno-heptose (paerophilum) + 0.3159 Starch (paerophilum) => e-Carbohydrate (paerophilum) | cytoplasmic (paerophilum) | - | - | -
e_Biomass_anaerobic__cytop_paerophilum: 58.27 ATP + 58.27 H2O + 0.61 e-Protein + 0.034 e-DNA + 0.227 e-RNA + 0.066 e-Cofactor + 0.053 e-Lipid + 0.010 e-Carbohydrate => 58.27 Orthophosphate + 58.27 ADP + e-Biomass (paerophilum) | 0.066 e-Cofactor_anaerobic (paerophilum) + 0.227 e-RNA (paerophilum) + 0.01 e-Carbohydrate (paerophilum) + 0.053 e-Lipid (paerophilum) + 58.27 ATP (paerophilum) + 58.27 H2O (paerophilum) + 0.034 e-DNA (paerophilum) + 0.61 e-Protein (paerophilum) => 58.27 ADP (paerophilum) + e-Biomass (paerophilum) + 58.27 Orthophosphate (paerophilum) | cytoplasmic (paerophilum) | - | - | -
R01969__cytop_paerophilum: Deoxyguanosine + Orthophosphate <=> Guanine + 2-Deoxy-D-ribose 1-phosphate (paerophilum) | Orthophosphate (paerophilum) + Deoxyguanosine (paerophilum) <=> 2-Deoxy-D-ribose 1-phosphate (paerophilum) + Guanine (paerophilum) | cytoplasmic (paerophilum) | - | - | -
R02748__cytop_paerophilum: Deoxyinosine + Orthophosphate <=> Hypoxanthine + 2-Deoxy-D-ribose 1-phosphate (paerophilum) | Orthophosphate (paerophilum) + Deoxyinosine (paerophilum) <=> Hypoxanthine (paerophilum) + 2-Deoxy-D-ribose 1-phosphate (paerophilum) | cytoplasmic (paerophilum) | - | - | -
R02484__cytop_paerophilum: Uracil + 2-Deoxy-D-ribose 1-phosphate <=> Orthophosphate + Deoxyuridine (paerophilum) | 2-Deoxy-D-ribose 1-phosphate (paerophilum) + Uracil (paerophilum) <=> Deoxyuridine (paerophilum) + Orthophosphate (paerophilum) | cytoplasmic (paerophilum) | - | - | -
R02099__cytop_paerophilum: ATP + Deoxyuridine <=> ADP + dUMP (paerophilum) | Deoxyuridine (paerophilum) + ATP (paerophilum) <=> dUMP (paerophilum) + ADP (paerophilum) | cytoplasmic (paerophilum) | - | - | -
R02102__cytop_paerophilum: dUMP + H2O => Deoxyuridine + Orthophosphate (paerophilum) | dUMP (paerophilum) + H2O (paerophilum) => Deoxyuridine (paerophilum) + Orthophosphate (paerophilum) | cytoplasmic (paerophilum) | - | - | -
R00993__cytop_paerophilum: 2-Oxobutanoate + Orthophosphate + Oxygen => Propanoyl phosphate + CO2 + Hydrogen peroxide (paerophilum) | 2-Oxobutanoate (paerophilum) + Oxygen (paerophilum) + Orthophosphate (paerophilum) => Propanoyl phosphate (paerophilum) + CO2 (paerophilum) + Hydrogen peroxide (paerophilum) | cytoplasmic (paerophilum) | - | - | -
R00274__cytop_paerophilum: Hydrogen peroxide + 2 Glutathione => Glutathione disulfide + 2 H2O (paerophilum) | Hydrogen peroxide (paerophilum) + 2 Glutathione (paerophilum) => Glutathione disulfide (paerophilum) + 2 H2O (paerophilum) | cytoplasmic (paerophilum) | - | - | -
R00115__cytop_paerophilum: NADPH + H+ + Glutathione disulfide => NADP+ + 2 Glutathione (paerophilum) | NADPH (paerophilum) + Glutathione disulfide (paerophilum) + H+ (paerophilum) => NADP+ (paerophilum) + 2 Glutathione (paerophilum) | cytoplasmic (paerophilum) | - | - | -
e_Cofactor_anaerobic__cytop_paerophilum: 0.1757 NADP+ + 0.1757 NAD+ + 0.1757 CoA + 0.1757 S-Adenosyl-L-methionine + 0.1757 Pyridoxal phosphate + 0.1757 FAD + 0.1757 Spermidine + 0.1757 Thiamine + 0.1757 Glutathione + 0.1757 FMN + 0.1757 Riboflavin + 0.1757 Tetrahydrofolate + 0.1757 Putrescine => e-Cofactor (paerophilum) | 0.1757 Spermidine (paerophilum) + 0.1757 NADP+ (paerophilum) + 0.1757 Tetrahydrofolate (paerophilum) + 0.1757 FAD (paerophilum) + 0.1757 NAD+ (paerophilum) + 0.1757 Thiamine (paerophilum) + 0.1757 FMN (paerophilum) + 0.1757 Glutathione (paerophilum) + 0.1757 Putrescine (paerophilum) + 0.1757 CoA (paerophilum) + 0.1757 S-Adenosyl-L-methionine (paerophilum) + 0.1757 Pyridoxal phosphate (paerophilum) + 0.1757 Riboflavin (paerophilum) => e-Cofactor_anaerobic (paerophilum) | cytoplasmic (paerophilum) | - | - | -
e_Cofactor__cytop_paerophilum: 0.2 NADP+ + 0.2 NAD+ + 0.2 CoA + 0.2 S-Adenosyl-L-methionine + 0.2 Pyridoxal phosphate + 0.2 FAD + 0.2 Spermidine + 0.2 Thiamine + 0.2 Heme + 0.2 Glutathione + 0.2 FMN + 0.2 Riboflavin + 0.2 Tetrahydrofolate + 0.2 Putrescine => e-Cofactor (paerophilum) | 0.1585 Spermidine (paerophilum) + 0.1585 NADP+ (paerophilum) + 0.1585 Heme (paerophilum) + 0.1585 Tetrahydrofolate (paerophilum) + 0.1585 FAD (paerophilum) + 0.1585 NAD+ (paerophilum) + 0.1585 Thiamine (paerophilum) + 0.1585 FMN (paerophilum) + 0.1585 Glutathione (paerophilum) + 0.1585 Putrescine (paerophilum) + 0.1585 CoA (paerophilum) + 0.1585 S-Adenosyl-L-methionine (paerophilum) + 0.1585 Pyridoxal phosphate (paerophilum) + 0.1585 Riboflavin (paerophilum) => e-Cofactor (paerophilum) | cytoplasmic (paerophilum) | - | - | -
R00494__cytop_paerophilum: H2O + Glutathione <=> L-Glutamate + Cys-Gly (paerophilum) | H2O (paerophilum) + Glutathione (paerophilum) <=> Cys-Gly (paerophilum) + L-Glutamate (paerophilum) | cytoplasmic (paerophilum) | - | - | -
R00899__cytop_paerophilum: H2O + Cys-Gly => Glycine + L-Cysteine (paerophilum) | Cys-Gly (paerophilum) + H2O (paerophilum) => L-Cysteine (paerophilum) + Glycine (paerophilum) | cytoplasmic (paerophilum) | - | - | -
R01001__cytop_paerophilum: Ammonia + L-Cysteine + 2-Oxobutanoate => H2O + L-Cystathionine (paerophilum) | L-Cysteine (paerophilum) + 2-Oxobutanoate (paerophilum) + Ammonia (paerophilum) => L-Cystathionine (paerophilum) + H2O (paerophilum) | cytoplasmic (paerophilum) | - | - | -
R01286__cytop_paerophilum: L-Cystathionine + H2O => L-Homocysteine + Ammonia + Pyruvate (paerophilum) | L-Cystathionine (paerophilum) + H2O (paerophilum) => Ammonia (paerophilum) + L-Homocysteine (paerophilum) + Pyruvate (paerophilum) | cytoplasmic (paerophilum) | - | - | -
R00946__cytop_paerophilum: 5-Methyltetrahydrofolate + L-Homocysteine <=> Tetrahydrofolate + L-Methionine (paerophilum) | L-Homocysteine (paerophilum) + 5-Methyltetrahydrofolate (paerophilum) <=> L-Methionine (paerophilum) + Tetrahydrofolate (paerophilum) | cytoplasmic (paerophilum) | - | - | -
R00654__cytop_paerophilum: Ammonia + 2-Oxobutanoate + Methanethiol <=> H2O + L-Methionine (paerophilum) | 2-Oxobutanoate (paerophilum) + Methanethiol (paerophilum) + Ammonia (paerophilum) <=> L-Methionine (paerophilum) + H2O (paerophilum) | cytoplasmic (paerophilum) | - | - | -
R00177__cytop_paerophilum: ATP + H2O + L-Methionine => Orthophosphate + Diphosphate + S-Adenosyl-L-methionine (paerophilum) | L-Methionine (paerophilum) + ATP (paerophilum) + H2O (paerophilum) => Diphosphate (paerophilum) + S-Adenosyl-L-methionine (paerophilum) + Orthophosphate (paerophilum) | cytoplasmic (paerophilum) | - | - | -
R08468__cytop_paerophilum: S-Adenosyl-L-methionine + Peptide 2-[3-carboxy-3-(methylammonio)propyl]-L-histidine <=> S-Adenosyl-L-homocysteine + Peptide 2-[3-carboxy-3-(dimethylammonio)propyl]-L-histidine (paerophilum) | S-Adenosyl-L-methionine (paerophilum) + Peptide 2-[3-carboxy-3-(methylammonio)propyl]-L-histidine (paerophilum) <=> Peptide 2-[3-carboxy-3-(dimethylammonio)propyl]-L-histidine (paerophilum) + S-Adenosyl-L-homocysteine (paerophilum) | cytoplasmic (paerophilum) | - | - | -
R08469__cytop_paerophilum: S-Adenosyl-L-methionine + Peptide 2-[3-carboxy-3-(dimethylammonio)propyl]-L-histidine <=> S-Adenosyl-L-homocysteine + Peptide diphthine (paerophilum) | S-Adenosyl-L-methionine (paerophilum) + Peptide 2-[3-carboxy-3-(dimethylammonio)propyl]-L-histidine (paerophilum) <=> Peptide diphthine (paerophilum) + S-Adenosyl-L-homocysteine (paerophilum) | cytoplasmic (paerophilum) | - | - | -
R10306__cytop_paerophilum: 3 S-Adenosyl-L-methionine + Peptide 2-(3-carboxy-3-aminopropyl)-L-histidine <=> 3 S-Adenosyl-L-homocysteine + Peptide diphthine (paerophilum) | 3 S-Adenosyl-L-methionine (paerophilum) + Peptide 2-(3-carboxy-3-aminopropyl)-L-histidine (paerophilum) <=> Peptide diphthine (paerophilum) + 3 S-Adenosyl-L-homocysteine (paerophilum) | cytoplasmic (paerophilum) | - | - | -
R00192__cytop_paerophilum: S-Adenosyl-L-homocysteine + H2O => Adenosine + L-Homocysteine (paerophilum) | H2O (paerophilum) + S-Adenosyl-L-homocysteine (paerophilum) => Adenosine (paerophilum) + L-Homocysteine (paerophilum) | cytoplasmic (paerophilum) | - | - | -
R01560__cytop_paerophilum: Adenosine + H2O => Inosine + Ammonia (paerophilum) | Adenosine (paerophilum) + H2O (paerophilum) => Inosine (paerophilum) + Ammonia (paerophilum) | cytoplasmic (paerophilum) | - | - | -
R01863__cytop_paerophilum: Inosine + Orthophosphate <=> Hypoxanthine + alpha-D-Ribose 1-phosphate (paerophilum) | Inosine (paerophilum) + Orthophosphate (paerophilum) <=> Hypoxanthine (paerophilum) + alpha-D-Ribose 1-phosphate (paerophilum) | cytoplasmic (paerophilum) | - | - | -
R01128__cytop_paerophilum: D-Ribose 5-phosphate + Hypoxanthine <=> H2O + IMP (paerophilum) | Hypoxanthine (paerophilum) + D-Ribose 5-phosphate (paerophilum) <=> IMP (paerophilum) + H2O (paerophilum) | cytoplasmic (paerophilum) | - | - | -
R01126__cytop_paerophilum: IMP + H2O => Inosine + Orthophosphate (paerophilum) | IMP (paerophilum) + H2O (paerophilum) => Inosine (paerophilum) + Orthophosphate (paerophilum) | cytoplasmic (paerophilum) | - | - | -
R04457__cytop_paerophilum: 5-Amino-6-(1-D-ribitylamino)uracil + L-3,4-Dihydroxybutan-2-one 4-phosphate <=> 6,7-Dimethyl-8-(D-ribityl)lumazine + 2 H2O + Orthophosphate (paerophilum) | L-3,4-Dihydroxybutan-2-one 4-phosphate (paerophilum) + 5-Amino-6-(1-D-ribitylamino)uracil (paerophilum) <=> 6,7-Dimethyl-8-(D-ribityl)lumazine (paerophilum) + Orthophosphate (paerophilum) + 2 H2O (paerophilum) | cytoplasmic (paerophilum) | - | - | -
R00066__cytop_paerophilum: 2 6,7-Dimethyl-8-(D-ribityl)lumazine => Riboflavin + 5-Amino-6-(1-D-ribitylamino)uracil (paerophilum) | 2 6,7-Dimethyl-8-(D-ribityl)lumazine (paerophilum) => 5-Amino-6-(1-D-ribitylamino)uracil (paerophilum) + Riboflavin (paerophilum) | cytoplasmic (paerophilum) | - | - | -
R08574__cytop_paerophilum: CTP + Riboflavin <=> CDP + FMN (paerophilum) | CTP (paerophilum) + Riboflavin (paerophilum) <=> FMN (paerophilum) + CDP (paerophilum) | cytoplasmic (paerophilum) | - | - | -
R02024__cytop_paerophilum: Thioredoxin + CDP => dCDP + Thioredoxin disulfide + H2O (paerophilum) | Thioredoxin (paerophilum) + CDP (paerophilum) => Thioredoxin disulfide (paerophilum) + H2O (paerophilum) + dCDP (paerophilum) | cytoplasmic (paerophilum) | - | - | -
R01665__cytop_paerophilum: ATP + dCMP <=> ADP + dCDP (paerophilum) | dCMP (paerophilum) + ATP (paerophilum) <=> ADP (paerophilum) + dCDP (paerophilum) | cytoplasmic (paerophilum) | - | - | -
R02326__cytop_paerophilum: ATP + dCDP <=> ADP + dCTP (paerophilum) | ATP (paerophilum) + dCDP (paerophilum) <=> dCTP (paerophilum) + ADP (paerophilum) | cytoplasmic (paerophilum) | - | - | -
e_DNA__cytop_paerophilum: 0.8 dTTP + 0.8 dCTP + 0.8 dATP + 0.8 dGTP => 3.2 Diphosphate + e-DNA (paerophilum) | 0.839397 dGTP (paerophilum) + 0.781103 dTTP (paerophilum) + 0.822419 dCTP (paerophilum) + 0.792546 dATP (paerophilum) => 3.23547 Diphosphate (paerophilum) + e-DNA (paerophilum) | cytoplasmic (paerophilum) | - | - | -
R03005__cytop_paerophilum: ATP + Nicotinate D-ribonucleotide <=> Diphosphate + Deamino-NAD+ (paerophilum) | Nicotinate D-ribonucleotide (paerophilum) + ATP (paerophilum) <=> Diphosphate (paerophilum) + Deamino-NAD+ (paerophilum) | cytoplasmic (paerophilum) | - | - | -
R00189__cytop_paerophilum: ATP + Deamino-NAD+ + Ammonia => AMP + Diphosphate + NAD+ (paerophilum) | Ammonia (paerophilum) + Deamino-NAD+ (paerophilum) + ATP (paerophilum) => Diphosphate (paerophilum) + AMP (paerophilum) + NAD+ (paerophilum) | cytoplasmic (paerophilum) | - | - | -
R00209__cytop_paerophilum: Pyruvate + CoA + NAD+ => Acetyl-CoA + CO2 + NADH + H+ (paerophilum) | CoA (paerophilum) + NAD+ (paerophilum) + Pyruvate (paerophilum) => CO2 (paerophilum) + NADH (paerophilum) + Acetyl-CoA (paerophilum) + H+ (paerophilum) | cytoplasmic (paerophilum) | - | - | -
R05332__cytop_paerophilum: Acetyl-CoA + alpha-D-Glucosamine 1-phosphate => CoA + N-Acetyl-alpha-D-glucosamine 1-phosphate (paerophilum) | alpha-D-Glucosamine 1-phosphate (paerophilum) + Acetyl-CoA (paerophilum) => CoA (paerophilum) + N-Acetyl-alpha-D-glucosamine 1-phosphate (paerophilum) | cytoplasmic (paerophilum) | - | - | -